Pathway: Selenocompound metabolism - Pectobacterium atrosepticum SCRI1043
KEGG pathway eca00450
Organism: Pectobacterium atrosepticum SCRI1043 (Prokaryotes > Bacteria > Enterobacteria > Pectobacterium)
The steps and any description are KEGG's general ones. This genome's genes are matched to them by orthology.
Class: Metabolism > Metabolism of other amino acids

Reactions:
* L-Selenocysteine => L-Alanine + Hydrogen selenide. L-Selenocysteine + Reduced acceptor <=> Hydrogen selenide + L-Alanine + Acceptor (R03599, EC 4.4.1.16). Catalysed by cysteine desulfurase / selenocysteine lyase: sufS (ECA1863).
* Selenate => Adenylyl selenate. ATP + Selenate <=> Diphosphate + Adenylyl selenate (R04929, EC 2.7.7.4). Catalysed by sulfate adenylyltransferase subunit 1: cysN (ECA3542); sulfate adenylyltransferase subunit 2: cysD (ECA3543).
* L-Selenocysteine => L-Selenocystathionine. O-Phosphorylhomoserine + L-Selenocysteine <=> L-Selenocystathionine + Orthophosphate (R04944, EC 2.5.1.48). Catalysed by cystathionine gamma-synthase: metB (ECA4252).
* L-Selenocystathionine => Selenohomocysteine. L-Selenocystathionine + H2O <=> Selenohomocysteine + Ammonia + Pyruvate (R04941, EC 4.4.1.13). Catalysed by cysteine-S-conjugate beta-lyase: metC (ECA0354).
* Selenohomocysteine => L-Selenomethionine. Selenohomocysteine + 5-Methyltetrahydropteroyltri-L-glutamate <=> L-Selenomethionine + Tetrahydropteroyltri-L-glutamate (R09365, EC 2.1.1.13, 2.1.1.14). Catalysed by 5-methyltetrahydrofolate--homocysteine methyltransferase: metH (ECA3987); 5-methyltetrahydropteroyltriglutamate--homocysteine methyltransferase: metE (ECA3126), metE (ECA0181).
* L-Selenomethionine => Selenomethionyl-tRNA(Met). ATP + L-Selenomethionine + tRNA(Met) <=> AMP + Diphosphate + Selenomethionyl-tRNA(Met) (R04773, EC 6.1.1.10). Catalysed by methionyl-tRNA synthetase: metG (ECA1409).
* L-Selenocysteine => L-Selenocystathionine. O-Succinyl-L-homoserine + L-Selenocysteine <=> L-Selenocystathionine + Succinate (R04946, EC 2.5.1.48). Catalysed by cystathionine gamma-synthase: metB.
* Selenite => Hydrogen selenide. Hydrogen selenide + 3 NADP+ + 3 H2O <=> Selenite + 3 NADPH + 5 H+ (R03596, EC 1.8.1.9). Catalysed by thioredoxin reductase (NADPH): ECA2649.
* Methylselenic acid => Methaneselenol. 2 NADPH + 2 H+ + Methylselenic acid <=> 2 NADP+ + 2 H2O + Methaneselenol (R09372, EC 1.8.1.9). Catalysed by thioredoxin reductase (NADPH): ECA2649.
